A KEGG organism pathway
Organism: Rhodococcus sp. WB9 (Prokaryotes > Bacteria > Actinomycetota > Rhodococcus)
Projected from a reference pathway through KEGG orthologs, so not all of it need apply to this organism.

[Genes]
- arc (FND50_22210): (GenBank) proteasome ATPase [K13527]
- prcA (FND50_22180): (GenBank) proteasome subunit alpha [K03432; EC 3.4.25.1]
- prcB (FND50_22185): (GenBank) proteasome subunit beta [K03433; EC 3.4.25.1]

This pathway is Proteasome - Rhodococcus sp. WB9.
KEGG pathway rhwb03050
Class: Genetic Information Processing > Folding, sorting and degradation
